Lu2019 - Genome scale metabolic model for Saccharomyces cerevisiae - yeastGEM8.5.0 (BioModels BIOMD0000001063): Reactions with no subsystem (part 1 of 12)
Organism: Saccharomyces cerevisiae
1601 reactions and 355 genes.

reaction | equation | compartment | EC | gene rule | PMID
2,3-diketo-5-methylthio-1-phosphopentane degradation reaction | 5-(methylsulfanyl)-2,3-dioxopentyl phosphate + 3 H2O → 4-methylthio-2-oxobutanoate + formate + 6 H+ + phosphate | cytoplasm | 1.13.11.54, 3.1.3.77 | UTR4 and ADI1 | 14506228
2-oxo acid decarboxylase | 4-methylthio-2-oxobutanoate + H+ ⇌ CO2 + methional | cytoplasm | 4.1.1.1 | ARO9 | -
aldehyde dehydrogenase (methionol, NADP) | H+ + NADPH + methional → NADP(+) + methionol | cytoplasm | 1.1.1.-, 1.1.1.2 | ADH7 or YPR1 or ADH6 | -
aldehyde dehydrogenase (indole-3-acetaldehyde, NADP) | H2O + indol-3-ylacetaldehyde + NADP(+) → 2 H+ + indole-3-acetate + NADPH | cytoplasm | 1.2.1.4 | ALD6 | -
C-3 sterol dehydrogenase | NADP(+) + zymosterol intermediate 1c → CO2 + NADPH + zymosterol intermediate 2 | cytoplasm | 1.1.1.170 | ERG26 | 22194828
C-3 sterol keto reductase (zymosterol) | H+ + NADPH + zymosterol intermediate 2 → NADP(+) + zymosterol | cytoplasm | 1.1.1.270 | ERG27 | -
D-arabinose 1-dehydrogenase (NADP) | D-arabinose + NADP(+) → D-arabinono-1,4-lactone + H+ + NADPH | cytoplasm | 1.1.1.117 | ARA1 | -
D-arabinono-1,4-lactone oxidase | D-arabinono-1,4-lactone + oxygen → dehydro-D-arabinono-1,4-lactone + H+ + hydrogen peroxide | cytoplasm | 1.1.3.37 | ALO1 | 10508108
glucose 6-phosphate dehydrogenase | D-glucose 6-phosphate + NADP(+) → 6-O-phosphono-D-glucono-1,5-lactone + H+ + NADPH | cytoplasm | 1.1.1.49 | ZWF1 | 2269430
L-allo-threonine dehydrogenase | L-allothreonine + NADP(+) ⇌ H+ + L-2-amino-3-oxobutanoate + NADPH | cytoplasm | 1.1.1.381 | ORA1 | 12535615
L-2-amino-3-oxobutanoate decarboxylation (spontaneous) | H+ + L-2-amino-3-oxobutanoate → aminoacetone + CO2 | cytoplasm | - | - | -
L-serine dehydrogenase | L-serine + NADP(+) → H+ + L-alpha-formylglycine + NADPH | cytoplasm | 1.1.1.381 | ORA1 | 12535615
NADPH2:quinone oxidoreductase | H+ + NADPH + 2 quinone ⇌ NADP(+) + 2 1,4-benzosemiquinone | cytoplasm | 1.6.5.5 | ZTA1 | -
Benzil reductase ((S)-benzoin forming) IRC24 (EC 1.1.1.320) (Increased recombination centers protein 24) | NADP(+) + (S)-benzoin ⇌ H+ + NADPH + benzil | cytoplasm | 1.1.1.320 | IRC24 | -
(R)-2,3-dihydroxy-3-methylbutanoate:NADP+ oxidoreductase (isomerizing) | NADP(+) + (R)-2,3-dihydroxy-3-methylbutanoate ⇌ H+ + NADPH + (2S)-2-acetolactate | cytoplasm | 1.1.1.383, 1.1.1.86 | - | -
cofactor pseudoreaction | 0.00019 CoA + 1e-05 FAD + 0.00265 NAD + 0.00015 NADH + 0.00057 NADP(+) + 0.0027 NADPH + 0.00099 riboflavin + 1.2e-06 TDP + 6.34e-05 THF + 1e-06 heme a → cofactor | cytoplasm | - | - | -
biomass pseudoreaction | 55.3 ATP + 55.3 H2O + lipid + protein + carbohydrate + RNA + DNA + cofactor + ion → 55.3 ADP + biomass + 55.3 H+ + 55.3 phosphate | cytoplasm | - | - | -
cholestenol delta-isomerase, lumped reaction | oxygen + S-adenosyl-L-methionine + zymosterol → ergosta-5,7,22,24(28)-tetraen-3beta-ol + H+ + 2 H2O + S-adenosyl-L-homocysteine | cytoplasm | - | - | -
alcohol acetyltransferase (methionol) | acetyl-CoA + methionol → CoA + methionyl acetate | cytoplasm | 2.3.1.84 | ATF2 or ATF1 or EAT1 | -
3',5'-cyclic-nucleotide phosphodiesterase | 3',5'-cyclic dAMP + H2O → dAMP + H+ | cytoplasm | 3.1.4.53 | PDE2 | -
DNA pseudoreaction | 0.0036 dAMP + 0.0024 dCMP + 0.0024 dGMP + 0.0036 dTMP → DNA | cytoplasm | - | - | -
3',5'-cyclic-nucleotide phosphodiesterase | 3',5'-cyclic IMP + H2O → H+ + IMP | cytoplasm | 3.1.4.53 | PDE2 | -
3',5'-cyclic-nucleotide phosphodiesterase | 3',5'-cyclic CMP + H2O → CMP + H+ | cytoplasm | 3.1.4.53 | PDE2 | -
3-isopropylmalate 3-methyltransferase | (2R,3S)-3-isopropylmalate + S-adenosyl-L-methionine → 3-hydroxy-2-isopropyl-4-methoxy-4-oxobutanoate + S-adenosyl-L-homocysteine | cytoplasm | 2.1.1.145 | TMT1 | 15147181
3-methyl-2-oxobutanoate decarboxylase | 3-methyl-2-oxobutanoate + H+ → CO2 + isobutyraldehyde | cytoplasm | 4.1.1.-, 4.1.1.1, 4.1.1.43, 4.1.1.74 | PDC6 or PDC1 or PDC5 | 12902239
aldehyde dehydrogenase (isobutyl alcohol, NAD) | H+ + isobutyraldehyde + NADH → isobutanol + NAD | cytoplasm | 1.1.1.-, 1.1.1.1, 1.1.1.284 | ADH5 or SFA1 or ADH1 | 12702265
alcohol acetyltransferase (isobutyl alcohol) | acetyl-CoA + isobutanol → CoA + isobutyl acetate | cytoplasm | 2.3.1.84 | ATF2 or ATF1 | 12957907
isobutyl acetate-hydrolyzing esterase | H2O + isobutyl acetate → acetate + H+ + isobutanol | cytoplasm | 3.1.-.- | IAH1 | 10855721
N-Acyl-Aliphatic-L-Amino Acid Amidohydrolase | H2O + N(alpha)-acetyl-L-methionine ⇌ acetate + L-methionine | cytoplasm | 3.5.1.14 | - | -
L-methionine:thioredoxin-disulfide S-oxidoreductase | H2O + L-methionine + TRX1 disulphide ⇌ H+ + TRX1 + L-methionine (S)-S-oxide | cytoplasm | 1.8.4.11 | MXR1 | -
hydrogen peroxide reductase (thioredoxin) | H+ + hydrogen peroxide + TRX1 → 2 H2O + TRX1 disulphide | cytoplasm | 1.11.1.15 | (TSA2 and TRX2) or (TSA2 and TRX1) | 15210711
phosphoadenylyl-sulfate reductase (thioredoxin) | 3'-phospho-5'-adenylyl sulfate + TRX1 → adenosine 3',5'-bismonophosphate + H+ + sulphite + TRX1 disulphide | cytoplasm | 1.8.4.8 | (TRX2 and MET16) or (TRX1 and MET16) | 2203779
3',5'-bisphosphate nucleotidase | adenosine 3',5'-bismonophosphate + H2O → AMP + phosphate | cytoplasm | 3.1.3.7 | MET22 | 7809627
aldehyde dehydrogenase (isobutyl alcohol, NADP) | H+ + isobutyraldehyde + NADPH → isobutanol + NADP(+) | cytoplasm | 1.1.1.2 | ADH7 or ADH6 | 11742541, 12423374
3-methyl-2-oxopentanoate decarboxylase | (S)-3-methyl-2-oxopentanoate + H+ → 2-methylbutanal + CO2 | cytoplasm | 4.1.1.-, 4.1.1.1, 4.1.1.43, 4.1.1.74 | THI3 or PDC6 or PDC1 or PDC5 | 12902239
aldehyde dehydrogenase (2-methylbutanol, NAD) | 2-methylbutanal + H+ + NADH → 2-methylbutanol + NAD | cytoplasm | 1.1.1.-, 1.1.1.1, 1.1.1.284 | ADH5 or SFA1 or ADH1 | 12702265
alcohol acetyltransferase (2-methylbutanol) | 2-methylbutanol + acetyl-CoA → 2-methylbutyl acetate + CoA | cytoplasm | 2.3.1.84 | ATF2 or ATF1 | 12957907
aldehyde dehydrogenase (2-methylbutanol, NADP) | 2-methylbutanal + H+ + NADPH → 2-methylbutanol + NADP(+) | cytoplasm | 1.1.1.-, 1.1.1.2 | ADH7 or YPR1 or ADH6 | 12210903, 12423374
4-methyl-2-oxopentanoate decarboxylase | 4-methyl-2-oxopentanoate + H+ → 3-methylbutanal + CO2 | cytoplasm | 4.1.1.- | THI3 | 12902239
aldehyde dehydrogenase (isoamyl alcohol, NAD) | 3-methylbutanal + H+ + NADH → isoamylol + NAD | cytoplasm | 1.1.1.-, 1.1.1.1, 1.1.1.284 | ADH5 or SFA1 or ADH1 | 12702265
alcohol acetyltransferase (isoamyl alcohol) | acetyl-CoA + isoamylol → CoA + isoamyl acetate | cytoplasm | 2.3.1.84 | ATF2 or ATF1 | 12957907
isoamyl acetate-hydrolyzing esterase | H2O + isoamyl acetate → acetate + H+ + isoamylol | cytoplasm | 3.1.-.- | IAH1 | 10855721
aldehyde dehydrogenase (isoamyl alcohol, NADP) | 3-methylbutanal + H+ + NADPH → isoamylol + NADP(+) | cytoplasm | 1.1.1.2 | ADH7 or ADH6 | 11742541, 12423374
4PP-IP5 depyrophosphorylation to IP6 | 4-diphospho-1D-myo-inositol pentakisphosphate + H2O → H+ + myo-inositol hexakisphosphate + phosphate | cytoplasm | 2.7.4.21, 2.7.4.24, 3.6.1.52, 3.6.1.60 | VIP1 or DDP1 | 17412958
5-diphosphoinositol-1,2,3,4,6-pentakisphosphate synthase | ATP + myo-inositol hexakisphosphate → 5-diphospho-1D-myo-inositol pentakisphosphate + ADP | cytoplasm | 2.7.4.21 | KCS1 | 11956213
5-diphosphoinositol-1,2,3,4,6-pentakisphosphate diphosphohydrolase | 5-diphospho-1D-myo-inositol pentakisphosphate + H2O → H+ + myo-inositol hexakisphosphate + phosphate | cytoplasm | 3.6.1.52, 3.6.1.60 | DDP1 | 10419486
5PP-IP5 pyrophosphorylation to 4,5-PP2-IP4 | 5-diphospho-1D-myo-inositol pentakisphosphate + 2 H+ + phosphate ⇌ 4,5-bis(diphospho)-1D-myo-inositol tetrakisphosphate + H2O | cytoplasm | 2.7.4.21, 2.7.4.24 | VIP1 | 17412958
5PP-IP5 pyrophosphorylation to 5,6-PP2-IP4 | 5-diphospho-1D-myo-inositol pentakisphosphate + 2 H+ + phosphate ⇌ 5,6-bis(diphospho)-1D-myo-inositol tetrakisphosphate + H2O | cytoplasm | 2.7.4.21, 2.7.4.24 | VIP1 | 17412958
diphosphoinositol-1,3,4,6-tetrakisphosphate diphosphohydrolase | 5,6-bis(diphospho)-1D-myo-inositol tetrakisphosphate + 3 H2O → 3 H+ + myo-inositol 1,3,4,5,6-pentakisphosphate + 3 phosphate | cytoplasm | 3.6.1.52, 3.6.1.60 | DDP1 | 10419486
diphosphoinositol-1,3,4,6-tetrakisphosphate synthase | ATP + 2 H+ + myo-inositol 1,3,4,5,6-pentakisphosphate + 2 phosphate → 5,6-bis(diphospho)-1D-myo-inositol tetrakisphosphate + ADP + 2 H2O | cytoplasm | 2.7.4.21 | KCS1 | 11956213
4PP-IP5 pyrophosphorylation to 4,5-PP2-IP4 | 4-diphospho-1D-myo-inositol pentakisphosphate + ATP + H+ → 4,5-bis(diphospho)-1D-myo-inositol tetrakisphosphate + ADP | cytoplasm | 2.7.4.21 | KCS1 | 17412958
6PP-IP5 depyrophosphorylation to IP6 | 6-diphospho-1D-myo-inositol pentakisphosphate + H2O → H+ + myo-inositol hexakisphosphate + phosphate | cytoplasm | 2.7.4.21, 2.7.4.24, 3.6.1.52, 3.6.1.60 | VIP1 or DDP1 | 17412958
6PP-IP5 pyrophosphorylation to 5,6-PP2-IP4 | 6-diphospho-1D-myo-inositol pentakisphosphate + ATP + H+ → 5,6-bis(diphospho)-1D-myo-inositol tetrakisphosphate + ADP | cytoplasm | 2.7.4.21 | KCS1 | 17412958
acetohydroxy acid isomeroreductase | 2-acetyllactic acid + H+ + NADPH → (R)-2,3-dihydroxy-3-methylbutanoate + NADP(+) | mitochondrion | 1.1.1.86 | ILV5 | 8972574
aldehyde dehydrogenase (indole-3-acetaldehyde, NADP) | H2O + indol-3-ylacetaldehyde + NADP(+) → 2 H+ + indole-3-acetate + NADPH | mitochondrion | 1.2.1.5 | ALD5 or ALD4 | 9675847
aconitase | 2-methylcitrate ⇌ (2S,3R)-3-hydroxybutane-1,2,3-tricarboxylic acid | mitochondrion | 4.2.1.79 | PDH1 | 16332871
acyl carrier protein synthase | CoA + H2O → adenosine 3',5'-bismonophosphate + 2 H+ + pantetheine 4'-phosphate | mitochondrion | 2.7.8.7 | PPT2 | -
acyl-CoA oxidase (hexacosanoyl-CoA) | hexacosanoyl-CoA + oxygen → hydrogen peroxide + trans-hexacos-2-enoyl-CoA | peroxisome | 1.3.3.6 | POX1 | -
2-enoyl-CoA hydratase (3-hydroxyhexacosanoyl-CoA) | H2O + trans-hexacos-2-enoyl-CoA → (S)-3-hydroxyhexacosanoyl-CoA | peroxisome | 1.1.1.n12, 4.2.1.119 | FOX2 | 12697341
3-hydroxyacyl-CoA dehydrogenase (3-oxohexacosanoyl-CoA) | (S)-3-hydroxyhexacosanoyl-CoA + NAD → 3-oxohexacosanoyl-CoA + H+ + NADH | peroxisome | 1.1.1.n12, 4.2.1.119 | FOX2 | 12697341
acetyl-CoA C-acyltransferase (tetracosanoyl-CoA) | 3-oxohexacosanoyl-CoA + CoA → acetyl-CoA + tetracosanoyl-CoA | peroxisome | 2.3.1.16 | POT1 | -
carnitine O-acetyltransferase | (R)-carnitine + acetyl-CoA → CoA + O-acetylcarnitine | peroxisome | 2.3.1.7 | CAT2 | -
acyl-CoA oxidase (tetracosanoyl-CoA) | oxygen + tetracosanoyl-CoA → hydrogen peroxide + trans-tetracos-2-enoyl-CoA | peroxisome | 1.3.3.6 | POX1 | 12697341
2-enoyl-CoA hydratase (3-hydroxytetracosanoyl-CoA) | H2O + trans-tetracos-2-enoyl-CoA → (R)-3-hydroxytetracosanoyl-CoA | peroxisome | 1.1.1.n12, 4.2.1.119 | FOX2 | 12697341
3-hydroxyacyl-CoA dehydrogenase (3-oxotetracosanoyl-CoA) | NAD + (R)-3-hydroxytetracosanoyl-CoA → H+ + NADH + 3-oxotetracosanoyl-CoA | peroxisome | 1.1.1.n12, 4.2.1.119 | FOX2 | 12697341
acetyl-CoA C-acyltransferase (docosanoyl-CoA) | CoA + 3-oxotetracosanoyl-CoA → acetyl-CoA + docosanoyl-CoA | peroxisome | 2.3.1.16 | POT1 | 12697341
acyl-CoA oxidase (docosanoyl-CoA) | oxygen + docosanoyl-CoA → hydrogen peroxide + trans-docos-2-enoyl-CoA | peroxisome | 1.3.3.6 | POX1 | 12697341
2-enoyl-CoA hydratase (3-hydroxydocosanoyl-CoA) | H2O + trans-docos-2-enoyl-CoA → (R)-3-hydroxydocosanoyl-CoA | peroxisome | 1.1.1.n12, 4.2.1.119 | FOX2 | 12697341
3-hydroxyacyl-CoA dehydrogenase (3-oxodocosanoyl-CoA) | NAD + (R)-3-hydroxydocosanoyl-CoA → H+ + NADH + 3-oxodocosanoyl-CoA | peroxisome | 1.1.1.n12, 4.2.1.119 | FOX2 | 12697341
acetyl-CoA C-acyltransferase (icosanoyl-CoA) | CoA + 3-oxodocosanoyl-CoA → acetyl-CoA + icosanoyl-CoA | peroxisome | 2.3.1.16 | POT1 | 12697341
acyl-CoA oxidase (icosanoyl-CoA) | oxygen + icosanoyl-CoA → hydrogen peroxide + trans-icos-2-enoyl-CoA | peroxisome | 1.3.3.6 | POX1 | 12697341
2-enoyl-CoA hydratase (3-hydroxyicosanoyl-CoA) | H2O + trans-icos-2-enoyl-CoA → (R)-3-hydroxyicosanoyl-CoA | peroxisome | 1.1.1.n12, 4.2.1.119 | FOX2 | 12697341
3-hydroxyacyl-CoA dehydrogenase (3-oxoicosanoyl-CoA) | NAD + (R)-3-hydroxyicosanoyl-CoA → H+ + NADH + 3-oxoicosanoyl-CoA | peroxisome | 1.1.1.n12, 4.2.1.119 | FOX2 | 12697341
acetyl-CoA C-acyltransferase (stearoyl-CoA) | CoA + 3-oxoicosanoyl-CoA → acetyl-CoA + stearoyl-CoA | peroxisome | 2.3.1.16 | POT1 | 12697341
acyl-CoA oxidase (octadecanoyl-CoA) | oxygen + stearoyl-CoA → hydrogen peroxide + trans-octadec-2-enoyl-CoA | peroxisome | 1.3.3.6 | POX1 | -
fatty-acid--CoA ligase (octadecanoate), peroxisome | ATP + CoA + stearate ⇌ AMP + diphosphate + stearoyl-CoA | peroxisome | 6.2.1.3 | FAA2 | 22345606
acylation of GPI inositol at 2 position, GPI-anchor assembly, step 3 | 6-(alpha-D-glucosaminyl)-1-phosphatidyl-1D-myo-inositol + palmitoyl-CoA ⇌ 6-(alpha-D-glucosaminyl)-O-acyl-1-phosphatidyl-1D-myo-inositol + CoA | endoplasmic reticulum | 2.3.-.- | GWT1 | 12714589
GPI-anchor assembly, step 5 | 6-(alpha-D-glucosaminyl)-O-acyl-1-phosphatidyl-1D-myo-inositol + dolichyl D-mannosyl phosphate ⇌ 6-O-[alpha-D-mannosyl-(1->4)-alpha-D-glucosaminyl]-O-acyl-1-phosphatidyl-1D-myo-inositol + dolichyl phosphate | endoplasmic reticulum | 2.4.1.- | PBN1 and GPI14 | 11102867
GPI-anchor assembly, step 6 | 6-O-[alpha-D-mannosyl-(1->4)-alpha-D-glucosaminyl]-O-acyl-1-phosphatidyl-1D-myo-inositol + phosphatidylethanolamine backbone ⇌ 6-O-{2-O-[(2-aminoethyl)phosphoryl]-alpha-D-mannosyl-(1->4)-alpha-D-glucosaminyl}-O-acyl-1-phosphatidyl-1D-myo-inositol | endoplasmic reticulum | 2.-.-.- | MCD4 | 11102867
GPI-anchor assembly, step 7 | 6-O-{2-O-[(2-aminoethyl)phosphoryl]-alpha-D-mannosyl-(1->4)-alpha-D-glucosaminyl}-O-acyl-1-phosphatidyl-1D-myo-inositol + dolichyl D-mannosyl phosphate ⇌ 6-O-{alpha-D-mannosyl-(1->6)-2-O-[(2-aminoethyl)phosphoryl]-alpha-D-mannosyl-(1->4)-alpha-D-glucosaminyl}-O-acyl-1-phosphatidyl-1D-myo-inositol + dolichyl phosphate | endoplasmic reticulum | 2.4.1.- | GPI18 | 15623507
GPI-anchor assembly, step 8 | 6-O-{alpha-D-mannosyl-(1->6)-2-O-[(2-aminoethyl)phosphoryl]-alpha-D-mannosyl-(1->4)-alpha-D-glucosaminyl}-O-acyl-1-phosphatidyl-1D-myo-inositol + dolichyl D-mannosyl phosphate ⇌ 6-O-{alpha-D-mannosyl-(1->2)-alpha-D-mannosyl-(1->6)-2-O-[(2-aminoethyl)phosphoryl]-alpha-D-mannosyl-(1->4)-alpha-D-glucosaminyl}-O-acyl-1-phosphatidyl-1D-myo-inositol | endoplasmic reticulum | 2.4.1.- | GPI10 | 11102867
GPI-anchor assembly, step 9 | 6-O-{alpha-D-mannosyl-(1->2)-alpha-D-mannosyl-(1->6)-2-O-[(2-aminoethyl)phosphoryl]-alpha-D-mannosyl-(1->4)-alpha-D-glucosaminyl}-O-acyl-1-phosphatidyl-1D-myo-inositol + phosphatidylethanolamine backbone ⇌ 6-[6-(2-aminoethylphosphoryl)-alpha-mannosyl-(1->6)-2-(2-aminoethylphosphoryl)-alpha-mannosyl-(1->6)-alpha-2-(2-aminoethylphosphoryl)mannosyl-(1->4)-alpha-glucosaminyl]-O-acyl-1-phosphatidyl-1D-myo-inositol + diglyceride backbone | endoplasmic reticulum | 2.-.-.- | GPI11 or GPI13 | 10793139
UDP-N-acetyl-D-glucosamine:dolichyl-phosphate N-acetyl-D-glucosamine phosphotransferase | dolichyl phosphate + UDP-N-acetyl-alpha-D-glucosamine ⇌ N-Acetyl-D-glucosaminyldiphosphodolichol + UMP | endoplasmic reticulum | 2.7.8.15 | ALG7 | -
adenylate kinase (GTP) | AMP + GTP ⇌ ADP + GDP | mitochondrion | 2.7.4.10 | ADK2 | -
ADP-ribose 2,3-cyclic phosphodiesterase | 2',3'-cyclic AMP + H2O → adenosine 2'-phosphate + H+ | cytoplasm | 3.1.4.37 | CPD1 | 10734185
alkaline phosphatase | adenosine 2'-phosphate + H2O → adenosine + phosphate | cytoplasm | 3.1.3.- | - | -
aldehyde dehydrogenase (2-methylbutanol, NAD) | 2-methylbutanal + H+ + NADH → 2-methylbutanol + NAD | mitochondrion | 1.1.1.1 | ADH4 or ADH3 | 12499363
aldehyde dehydrogenase (2-phenylethanol, NADP) | H+ + NADPH + phenylacetaldehyde → 2-phenylethanol + NADP(+) | cytoplasm | 1.1.1.2 | ADH7 or ADH6 | 11742541, 12423374
alcohol acetyltransferase (phenylethanol alcohol) | 2-phenylethanol + acetyl-CoA → CoA + phenethyl acetate | cytoplasm | 2.3.1.84 | ATF2 or ATF1 | 12957907
aldehyde dehydrogenase (isoamyl alcohol, NAD) | 3-methylbutanal + H+ + NADH → isoamylol + NAD | mitochondrion | 1.1.1.1 | ADH4 or ADH3 | 12499363
aldehyde dehydrogenase (isobutyl alcohol, NAD) | H+ + isobutyraldehyde + NADH → isobutanol + NAD | mitochondrion | 1.1.1.1 | ADH4 or ADH3 | 12499363
allantoinase, reaction | allantoin + H2O ⇌ allantoate + H+ | cytoplasm | 3.5.2.5 | DAL1 | 4604238
alpha 1,2-mannosyltransferase | beta-D-mannosyldiacetylchitobiosyldiphosphodolichol + GDP-alpha-D-mannose + H+ → alpha-D-mannosyl-beta-D-mannosyldiacetylchitobiosyldiphosphodolichol + GDP | Golgi | 2.4.1.- | KTR4 or KTR3 or KRE2 or YUR1 or KTR2 or KTR5 or KTR1 or KTR6 | 14752117, 21623372, 8631921, 9020857
alpha,alpha-trehalose-phosphate synthase (UDP-forming) | D-glucose 6-phosphate + UDP-D-glucose → alpha,alpha-trehalose 6-phosphate + H+ + UDP | cytoplasm | 2.4.1.15, 3.1.3.12 | (TPS1 and TPS2 and TSL1) or (TPS1 and TPS2 and TPS3) | 21623372
ATP adenylyltransferase | ADP + GTP + H+ → P1-(5'-adenosyl),P4-(5'-guanosyl) tetraphosphate + phosphate | cytoplasm | 2.7.7.5, 2.7.7.53 | APA1 | -
ATP adenylyltransferase | GDP + GTP + H+ → P(1),P(4)-bis(5'-guanosyl) tetraphosphate + phosphate | cytoplasm | 2.7.7.5, 2.7.7.53 | APA1 | -
beta-1,4 mannosyltransferase | GDP-alpha-D-mannose + N,N'-diacetylchitobiosyldiphosphodolichol → beta-D-mannosyldiacetylchitobiosyldiphosphodolichol + GDP + H+ | cytoplasm | 2.4.1.142 | ALG1 | 6368538
biotin synthase | dethiobiotin + polysulphur ⇌ biotin + 2 H+ | cytoplasm | 2.8.1.6 | BIO2 | -
C-3 sterol dehydrogenase (4-methylzymosterol) | 4beta-methylzymosterol-4alpha-carboxylic acid + NAD → 3-dehydro-4-methylzymosterol + CO2 + NADH | cytoplasm | 1.1.1.170 | ERG26 | -
C-4 methyl sterol oxidase | 4alpha-methylzymosterol + H+ + NADPH + oxygen → H2O + NADP(+) + zymosterol intermediate 1a | cytoplasm | 1.14.13.72 | ERG25 | -
C-4 methyl sterol oxidase | H+ + NADPH + oxygen + zymosterol intermediate 1a → 2 H2O + NADP(+) + zymosterol intermediate 1b | cytoplasm | 1.14.13.72 | ERG25 | -
C-4 methyl sterol oxidase | NADPH + oxygen + zymosterol intermediate 1b → H2O + NADP(+) + zymosterol intermediate 1c | cytoplasm | 1.14.13.72 | ERG25 | 22194828
C-5 sterol desaturase | episterol + H+ + NADPH + oxygen → ergosta-5,7,24(28)-trien-3beta-ol + 2 H2O + NADP(+) | cytoplasm | 1.14.19.20 | ERG3 | -
carnitine O-acetyltransferase | CoA + O-acetylcarnitine → (R)-carnitine + acetyl-CoA | mitochondrion | 2.3.1.7 | CAT2 | -
alcohol acetyltransferase (hexanol) | acetyl-CoA + hexanol ⇌ CoA + hexyl acetate | mitochondrion | 2.3.1.84 | ATF2 or ATF1 or EAT1 | -
mitochondrial ethanol O-acetyltransferase | acetyl-CoA + ethanol → CoA + ethyl acetate | mitochondrion | 2.3.1.268 | EAT1 | -
ceramide-1 synthase (24C) | sphinganine + tetracosanoyl-CoA → ceramide-1 (C24) + CoA + H+ | endoplasmic reticulum | 2.3.1.24 | LAC1 and LAG1 and LIP1 | 11387200, 15692566, 18296751
ceramide-1 hydroxylase (24C) | ceramide-1 (C24) + H+ + NADPH + oxygen → ceramide-2 (C24) + H2O + NADP(+) | endoplasmic reticulum | 1.-.-.- | SUR2 | 18296751, 9368039
ceramide-3 synthase (24C) | ceramide-2 (C24) + H+ + NADPH + oxygen → ceramide-3 (C24) + H2O + NADP(+) | endoplasmic reticulum | 1.-.-.- | SCS7 | 18296751, 9368039
ceramide-4 synthase (24C) | ceramide-3 (C24) + H+ + NADPH + oxygen → ceramide-4 (C24) + H2O + NADP(+) | endoplasmic reticulum | 1.-.-.- | SCS7 | 18296751, 9368039
dihydroceramidase | ceramide-2 (C24) + H2O → lignoceric acid + phytosphingosine | endoplasmic reticulum | 3.5.1.- | YDC1 | 10900202, 18296751
dihydroceramidase | lignoceric acid + sphinganine ⇌ ceramide-1 (C24) + H2O | endoplasmic reticulum | 3.5.1.- | YDC1 | 10900202, 18296751
ceramide-1 hydroxylase (24C) | ceramide-1 (C24) + H+ + NADPH + oxygen → ceramide-2' (C24) + H2O + NADP(+) | endoplasmic reticulum | 1.-.-.- | SCS7 | 18296751, 9368039
phytoceramidase | lignoceric acid + phytosphingosine → ceramide-2 (C24) + H2O | endoplasmic reticulum | 3.5.1.- | YPC1 | 10702247, 18296751
ceramide-2 synthase (24C) | phytosphingosine + tetracosanoyl-CoA → ceramide-2 (C24) + CoA + H+ | endoplasmic reticulum | 2.3.1.24 | LAC1 and LAG1 and LIP1 | 11387200, 15692566, 18296751
sphingolipid long chain base kinase (phytosphingosine) | ATP + phytosphingosine → ADP + H+ + phytosphingosine 1-phosphate | endoplasmic reticulum | 2.7.1.91 | LCB5 or LCB4 | 18296751, 9677363
Phytosphingosine phosphate lyase | phytosphingosine 1-phosphate → 2-hydroxyhexadecanal + O-phosphoethanolamine | endoplasmic reticulum | 4.1.2.27 | DPL1 | 18296751, 9334171
sphingoid base-phosphate phosphatase (phytosphingosine 1-phosphate) | H2O + phytosphingosine 1-phosphate → phosphate + phytosphingosine | endoplasmic reticulum | 3.1.3.- | LCB3 or YSR3 | 18296751, 9353337, 9419344
cis-prenyltransferase step 02 | geranylgeranyl diphosphate + isopentenyl diphosphate → diphosphate + pentaprenyl diphosphate | lipid particle | 2.5.1.87 | RER2 or SRT1 | 12702274
cis-prenyltransferase step 03 | isopentenyl diphosphate + pentaprenyl diphosphate → diphosphate + hexaprenyl diphosphate | lipid particle | 2.5.1.87 | RER2 or SRT1 | 12702274
cis-prenyltransferase step 04 | hexaprenyl diphosphate + isopentenyl diphosphate → diphosphate + heptaprenyl diphosphate | lipid particle | 2.5.1.87 | RER2 or SRT1 | 12702274
cis-prenyltransferase step 05 | heptaprenyl diphosphate + isopentenyl diphosphate → diphosphate + octaprenyl diphosphate | lipid particle | 2.5.1.87 | RER2 or SRT1 | 12702274
cis-prenyltransferase step 06 | isopentenyl diphosphate + octaprenyl diphosphate → diphosphate + nonaprenyl diphosphate | lipid particle | 2.5.1.87 | RER2 or SRT1 | 12702274
cis-prenyltransferase step 07 | isopentenyl diphosphate + nonaprenyl diphosphate → decaprenyl diphosphate + diphosphate | lipid particle | 2.5.1.87 | RER2 or SRT1 | 12702274
cis-prenyltransferase step 08 | decaprenyl diphosphate + isopentenyl diphosphate → diphosphate + undecaprenyl diphosphate | lipid particle | 2.5.1.87 | RER2 or SRT1 | 12702274
cis-prenyltransferase step 09 | isopentenyl diphosphate + undecaprenyl diphosphate → diphosphate + dodecaprenyl diphosphate | lipid particle | 2.5.1.87 | RER2 or SRT1 | 12702274
cis-prenyltransferase step 10 | dodecaprenyl diphosphate + isopentenyl diphosphate → diphosphate + tridecaprenyl diphosphate | lipid particle | 2.5.1.87 | RER2 or SRT1 | 12702274
cis-prenyltransferase step 11 | isopentenyl diphosphate + tridecaprenyl diphosphate → diphosphate + tetradecaprenyl diphosphate | lipid particle | 2.5.1.87 | RER2 or SRT1 | 12702274
cis-prenyltransferase step 12 | isopentenyl diphosphate + tetradecaprenyl diphosphate → diphosphate + pentadecaprenyl diphosphate | lipid particle | 2.5.1.87 | RER2 or SRT1 | 12702274
cis-prenyltransferase step 13 | isopentenyl diphosphate + pentadecaprenyl diphosphate → diphosphate + hexadecaprenyl diphosphate | lipid particle | 2.5.1.87 | RER2 or SRT1 | 12702274
cis-prenyltransferase step 14 | hexadecaprenyl diphosphate + isopentenyl diphosphate ⇌ diphosphate + heptadecaprenyl diphosphate | lipid particle | 2.5.1.87 | RER2 or SRT1 | 12702274
cis-prenyltransferase step 15 | heptadecaprenyl diphosphate + isopentenyl diphosphate ⇌ diphosphate + octadecaprenyl diphosphate | lipid particle | 2.5.1.87 | RER2 or SRT1 | 12702274
cis-prenyltransferase step 16 | isopentenyl diphosphate + octadecaprenyl diphosphate → diphosphate + nonadecaprenyl diphosphate | lipid particle | 2.5.1.87 | RER2 or SRT1 | 12702274
cis-prenyltransferase step 17 | isopentenyl diphosphate + nonadecaprenyl diphosphate → diphosphate + icosaprenyl diphosphate | lipid particle | 2.5.1.87 | RER2 or SRT1 | 12702274
cis-prenyltransferase step 18 | icosaprenyl diphosphate + isopentenyl diphosphate → diphosphate + henicosaprenyl diphosphate | lipid particle | 2.5.1.87 | RER2 or SRT1 | 12702274
cis-prenyltransferase step 19 | henicosaprenyl diphosphate + isopentenyl diphosphate → diphosphate + docosaprenyl diphosphate | lipid particle | 2.5.1.87 | RER2 or SRT1 | 12702274
D-arabinose 1-dehydrogenase (NAD) | D-arabinose + NAD → D-arabinono-1,4-lactone + H+ + NADH | cytoplasm | 1.1.1.116 | ARA2 | 17097644
diphthine synthase | 2-(3-amino-3-carboxypropyl)-L-histidine + S-adenosyl-L-methionine → 2-[3-carboxy-3-(methylammonio)propyl]-L-histidine + H+ + S-adenosyl-L-homocysteine | cytoplasm | 2.1.1.314 | DPH5 | 1508200
dolichyl-phosphate-mannose--protein mannosyltransferase | dolichyl D-mannosyl phosphate → dolichyl phosphate + mannan | endoplasmic reticulum | 2.4.1.109 | (PMT2 and PMT1) or PMT5 or PMT4 or PMT3 | -
endopolygalacturonase | H2O + pectin → D-galacturonate | extracellular | 3.2.1.15 | PGU1 | 10028181
ferrocytochrome-c:hydrogen-peroxide oxidoreductase | 2 ferrocytochrome c + hydrogen peroxide → 2 ferricytochrome c + 2 H2O | mitochondrion | 1.11.1.5 | (CYC7 and CCP1) or (CYC1 and CCP1) | -
formaldehyde dehydrogenase | formaldehyde + glutathione + NAD → H+ + NADH + S-formylglutathione | cytoplasm | 1.1.1.-, 1.1.1.1, 1.1.1.284 | SFA1 | -
g-glutamyltransferase | glutathione + L-alanine → L-cysteinylglycine + L-gamma-glutamyl-L-alanine | cytoplasm | 2.3.2.2, 3.4.19.13 | ECM38 | -
Deaminated glutathione amidase (dGSH amidase) (EC 3.5.1.-) (Nitrilase homolog 1) | H2O + N-(4-oxoglutarate)-L-cysteinylglycine ⇌ 2-oxoglutarate + L-cysteinylglycine | cytoplasm | 3.5.1.- | NIT2 | -
L-erythro-4-hydroxyglutamate:2-oxoglutarate aminotransferase | 2-oxoglutarate + erythro-4-hydroxy-L-glutamic acid → 4-hydroxy-2-oxoglutarate + L-glutamate | cytoplasm | 2.6.1.1 | AAT2 | -
D-ribose 5-phosphate,D-glyceraldehyde 3-phosphate pyridoxal 5-phosphate-lyase (glutamine-hydrolyzing) | glyceraldehyde 3-phosphate + L-glutamine + aldehydo-D-ribose 5-phosphate ⇌ H+ + 3 H2O + L-glutamate + phosphate + pyridoxal 5'-phosphate | cytoplasm | 4.3.3.6, 3.5.1.2 | SNO3 or SNO2 | -
2-aminobutanoate:2-oxoglutarate aminotransferase | 2-oxobutanoate + L-glutamate ⇌ 2-oxoglutarate + 2-aminobutanoate | cytoplasm | 2.6.1.42 | - | -
Monoamide of a dicarboxylic acid amidohydrolase | H2O + 2-Oxoglutaramate ⇌ 2-oxoglutarate + ammonium | cytoplasm | 3.5.1.3 | NIT3 | -
phosphoglycerate dehydrogenase | NAD + 2-hydroxyglutarate ⇌ 2-oxoglutarate + H+ + NADH | cytoplasm | 1.1.1.95 | - | -
geranylgeranyltranstransferase | geranylgeranyl diphosphate + isopentenyl diphosphate → diphosphate + pentaprenyl diphosphate | cytoplasm | - | - | 15792955
glucan 1,4-alpha-glucosidase, vacuole | glycogen + H2O → D-glucose | vacuole | 3.2.1.3 | SGA1 | 11486014
glucosamine-6-phosphate deaminase | alpha-D-glucosamine 6-phosphate + H2O → ammonium + D-fructose 6-phosphate | cytoplasm | - | - | 369615
6-phosphofructo-2-kinase | ATP + D-fructose 6-phosphate → ADP + beta-D-fructose 2,6-bisphosphate + H+ | cytoplasm | 2.7.1.105 | PFK26 or PFK27 | -
fructose-2,6-bisphosphate 2-phosphatase | beta-D-fructose 2,6-bisphosphate + H2O → D-fructose 6-phosphate + phosphate | cytoplasm | 3.1.3.46 | YLR345W or FBP26 | -
glucose-6-phosphate isomerase | D-glucose 6-phosphate ⇌ D-fructose 6-phosphate | cytoplasm | 5.3.1.9 | PGI1 | 8435847
mannose-6-phosphate isomerase | D-mannose 6-phosphate ⇌ D-fructose 6-phosphate | cytoplasm | 5.3.1.8 | PMI40 | -
transaldolase | glyceraldehyde 3-phosphate + sedoheptulose 7-phosphate ⇌ D-erythrose 4-phosphate + D-fructose 6-phosphate | cytoplasm | 2.2.1.2 | NQM1 or TAL1 | 8300619
transketolase 2 | D-erythrose 4-phosphate + D-xylulose 5-phosphate ⇌ D-fructose 6-phosphate + glyceraldehyde 3-phosphate | cytoplasm | 2.2.1.1 | TKL2 or TKL1 | -
D-tagatose 6-phosphate 4-epimerase | D-tagatofuranose 6-phosphate ⇌ D-fructose 6-phosphate | cytoplasm | - | - | -
fructose-bisphosphate aldolase | D-fructose 1,6-bisphosphate ⇌ dihydroxyacetone phosphate + glyceraldehyde 3-phosphate | cytoplasm | 4.1.2.13 | FBA1 | 8435847
transketolase 1 | D-xylulose 5-phosphate + ribose-5-phosphate ⇌ glyceraldehyde 3-phosphate + sedoheptulose 7-phosphate | cytoplasm | 2.2.1.1 | TKL2 or TKL1 | 8268320
phosphofructokinase (s7p) | ATP + sedoheptulose 7-phosphate → ADP + H+ + sedoheptulose 1,7-bisphosphate | cytoplasm | 2.7.1.11 | PFK1 and PFK2 | -
glycine cleavage system | L-glycine + NAD + THF → 5,10-methylenetetrahydrofolate + ammonium + CO2 + NADH | mitochondrion | 1.4.4.2, 1.8.1.4, 2.1.2.10 | GCV3 and GCV1 and LPD1 and GCV2 | -
glycogen (starch) synthase | UDP-D-glucose → glycogen + H+ + UDP | cytoplasm | 2.4.1.11, 2.4.1.186 | (GSY1 and GLG2) or (GSY1 and GLG1) or (GLG2 and GSY2) or (GLG1 and GSY2) | 8900126
glucan 1,4-alpha-glucosidase | glycogen + H2O → D-glucose | cytoplasm | 2.4.1.25, 3.2.1.33 | GDB1 | 11094287
beta-glucosidase (methyl-alpha-D-glucoside) | H2O + methyl alpha-D-glucopyranoside ⇌ D-glucose + methanol | cytoplasm | 3.2.1.21 | - | -
glycogen phosphorylase | glycogen + phosphate → D-glucose 1-phosphate | cytoplasm | 2.4.1.1 | GPH1 | -
GTP cyclohydrolase I | GTP + H2O → 7,8-dihydroneopterin 3'-triphosphate + formate + H+ | cytoplasm | 3.5.4.16 | FOL2 | -
guanylate kinase (GMP:dATP) | dATP + GMP ⇌ dADP + GDP | cytoplasm | 2.7.4.8 | GUK1 | -
dADP deamination | dADP + H+ + H2O → ammonium + dIDP | cytoplasm | - | - | -
heme O monooxygenase | heme o + NADH + oxygen → H2O + heme a + NAD | mitochondrion | 1.18.1.6 | COX15 or (ARH1 and YAH1) | 11788607
histidinol dehydrogenase | H2O + L-histidinol + 2 NAD → 3 H+ + L-histidine + 2 NADH | cytoplasm | 1.1.1.23, 3.5.4.19, 3.6.1.31 | HIS4 | -
hydrogen peroxide reductase (thioredoxin) | H+ + hydrogen peroxide + TRX1 → 2 H2O + TRX1 disulphide | mitochondrion | 1.11.1.15 | PRX1 and TRX3 | 10821871
hydrogen peroxide reductase (thioredoxin) | H+ + hydrogen peroxide + TRX1 → 2 H2O + TRX1 disulphide | peroxisome | 1.11.1.15 | (TRX2 and AHP1) or (TRX1 and AHP1) | 14640681
inorganic diphosphatase | diphosphate + H2O → H+ + 2 phosphate | cytoplasm | 3.6.1.1 | IPP1 | 8224193
inorganic diphosphatase | diphosphate + H2O → H+ + 2 phosphate | mitochondrion | 3.6.1.1 | PPA2 | 1648084
inositol-1,3,4,5-triphosphate 6-kinase, nucleus | 1D-myo-inositol 1,3,4,5-tetrakisphosphate + ATP → ADP + H+ + myo-inositol 1,3,4,5,6-pentakisphosphate | nucleus | 2.7.1.151 | ARG82 | 11956213